Staphylococcus_aureus_subsp._aureus_str._Newman_SEED_model (yw595/SEED): Butanol Biosynthesis
Organism: Staphylococcus aureus subsp. aureus str. Newman
3 reactions and 4 genes.

1. (S)-3-Hydroxybutanoyl-CoA hydro-lyase, EC 4.2.1.17
   (S)-3-Hydroxybutyryl-CoA <=> H2O + Crotonyl-CoA  (cytosol)
   Genes: peg.168

2. Butanoyl-CoA:(acceptor) 2,3-oxidoreductase, EC 1.3.1.44
   NADH + H+ + Crotonyl-CoA => NAD + Butyryl-CoA  (cytosol)
   Genes: (peg.2122) or (peg.120)

3. Acetyl-CoA:formate C-acetyltransferase, EC 2.3.1.54
   Acetyl-CoA + Formate <=> CoA + Pyruvate  (cytosol)
   Genes: peg.162